One subsystem of Path2Models BMID000000140596, a genome-scale metabolic model of Olsenella uli (strain ATCC 49627 / DSM 7084 / CIP 109912 / JCM 12494 / VPI D76D-27C): 7 reactions and 7 genes.
The model assigns no subsystems; reactions are grouped by the KEGG pathway of their KEGG reaction, so a group may be only a fragment of its pathway. Arrows are two-way because the pipeline did not curate directions.

reaction | equation | compartment | EC | gene rule | PMID
L-glutamate:tRNA(Glu) ligase (AMP-forming) | ATP + L-glutamate + tRNA(Glu) ⇌ diphosphate(3-) + AMP + L-glutamyl-tRNA(Glu) | intracellular | 6.1.1.17, 6.1.1.24 | gltX or gluQRS or MetaCyc_GHMD_1104_MONOMER | -
protoheme ferro-lyase (protoporphyrin-forming) | 2 H(+) + heme b ⇌ Fe(2+) + Protoporphyrin | intracellular | 4.99.1.1 | - | -
Fe(II):oxygen oxidoreductase | 4 H(+) + 4 Fe(2+) + dioxygen ⇌ 4 Fe(3+) + 2 H2O | intracellular | 1.16.3.1 | OLSU_RS02790 | -
Magnesium-protoporphyrin IX chelatase | H2O + ATP + Mg(2+) + Protoporphyrin ⇌ 3 H(+) + ADP + phosphate + Mg-protoporphyrin | intracellular | 6.6.1.1 | MetaCyc_GHMD_912_MONOMER | -
Uroporphyrinogen-III carboxy-lyase | 4 H(+) + uroporphyrinogen III(8-) ⇌ 4 CO(2) + coproporphyrinogen III(4-) | intracellular | 4.1.1.37 | - | -
coproporphyrinogen-III:S-adenosyl-L-methionine oxidoreductase(decarboxylating) | 2 CO(2) + 2 5'-deoxyadenosine + protoporphyrinogen(2-) + 2 L-methionine zwitterion ⇌ 2 S-adenosyl-L-methionine + coproporphyrinogen III(4-) | intracellular | 1.3.99.22 | OLSU_RS04895 or MetaCyc_GHMD_1002_MONOMER | -
Coproporphyrinogen:oxygen oxidoreductase(decarboxylating) | 2 H(+) + dioxygen + coproporphyrinogen III(4-) ⇌ 2 CO(2) + 2 H2O + protoporphyrinogen(2-) | intracellular | 1.3.3.3 | OLSU_RS04895 | -

Subsystem: Porphyrin and chlorophyll metabolism